D-Alanine metabolism in Ethanoligenens harbinense (strain DSM 18485 / JCM 12961 / CGMCC 1.5033 / YUAN-3)
Subsystem of Path2Models BMID000000140626, a genome-scale metabolic model of Ethanoligenens harbinense (strain DSM 18485 / JCM 12961 / CGMCC 1.5033 / YUAN-3). It holds 2 reactions and 7 genes.
The model assigns no subsystems; reactions are grouped by the KEGG pathway of their KEGG reaction, so a group may be only a fragment of its pathway. Arrows are two-way because the pipeline did not curate directions.

reaction | equation | compartment | EC | gene rule | PMID
D-alanine:D-alanine ligase (ADP-forming) | H(+) + D-alanyl-D-alanine + ADP + phosphate ⇌ 2 D-alanine zwitterion + ATP | intracellular | 6.3.2.4 | Ethha_0761 or MetaCyc_GIWT_780_MONOMER | -
alanine racemase | D-alanine zwitterion ⇌ L-alanine zwitterion | intracellular | 5.1.1.1 | Ethha_2174 or Ethha_2610 or MetaCyc_GIWT_709_MONOMER or MetaCyc_GIWT_2228_MONOMER or MetaCyc_GIWT_2675_MONOMER | -

Genes: Ethha_0761, MetaCyc_GIWT_780_MONOMER, Ethha_2174, Ethha_2610, MetaCyc_GIWT_709_MONOMER, MetaCyc_GIWT_2228_MONOMER, MetaCyc_GIWT_2675_MONOMER